Alternate Carbon and Nitrogen source, Ectoine Metabolism in an organism or community that the file does not name
Subsystem of universe_cyanobacteria (cdanielmachado/carveme), a genome-scale metabolic model of an organism or community that the file does not name. It holds 4 reactions.
The model file names no subsystems; reactions are grouped by the subsystem or pathway that their identifiers have in BiGG, VMH, KEGG or MetaCyc, so a group may be only a fragment of its pathway.

- L Ectoine + H2O -> N alpha AcetylL 2 4 diaminobutyrate in the cytosol. Ectoine hydrolase, no gene assigned.
- N alpha AcetylL 2 4 diaminobutyrate + H2O -> L-2,4-Diaminobutanoate + Acetate + H+ in the cytosol. N acetyl diamonbutyric acid acylase, no gene assigned.
- L-2,4-Diaminobutanoate + 2-Oxoglutarate + H+ <-> L-Aspartate 4-semialdehyde + L-Glutamate in the cytosol. DABA aminotransferase, no gene assigned.
- L-Aspartate 4-semialdehyde + H2O + NADP+ -> L-Aspartate + 2 H+ + NADPH in the cytosol. L aspartate semialdehyde dehydrogenase  NADP, no gene assigned.